Histidine metabolism in Homo sapiens
Subsystem of blankName (saracardoso/Metabolic_Models), a genome-scale metabolic model of Homo sapiens. It holds 15 reactions and 45 genes.

1. MAR04658, EC 2.1.2.5
   5-formiminotetrahydrofolate + glutamate -> H+ + N-formimino-L-glutamate + THF  (cytosol)
   Genes: FTCD
   Evidence: PMID 10773664, 13672973, 14697341, 15272307, 7050870, 9677387 Closed in the default model.

2. Formation of homocarnosine, EC 6.3.2.11
   4-aminobutyrate + ATP + histidine -> AMP + H+ + homocarnosine + PPi  (cytosol)
   Genes: CARNS1
   Evidence: PMID 448355, 487087 Closed in the default model.

3. Hydrolysis of homocarnosine, EC 3.4.13.18, 3.4.13.20
   H2O + homocarnosine -> 4-aminobutyrate + histidine  (cytosol)
   Genes: CNDP2 or CNDP1
   Evidence: PMID 2334521, 4026801 Closed in the default model.

4. MAR04428, EC 4.1.1.22, 4.1.1.28
   H+ + histidine -> CO2 + histamine  (cytosol)
   Genes: DDC or HDC
   Evidence: PMID 11513473, 6778871

5. MAR04429, EC 2.1.1.8
   histamine + SAM -> H+ + N-methylhistamine + SAH  (cytosol)
   Genes: HNMT

6. MAR04430, EC 1.4.3.4
   H2O + N-methylhistamine + O2 -> H+ + H2O2 + methylimidazole-acetaldehyde + NH3  (cytosol)
   Genes: AOC1 or MAOB or AOC3 or AOC2 or MAOA

7. MAR04431, EC 1.2.1.5
   H2O + methylimidazole-acetaldehyde + NAD+ -> 2 H+ + methylimidazoleacetic acid + NADH  (cytosol)
   Genes: ALDH3B1 or ALDH3A1 or ALDH3B2 or ALDH1A3

8. MAR08783, EC 1.4.3.6, 1.4.3.21, 1.4.3.22
   H2O + histamine + O2 -> H+ + H2O2 + imidazole-4-acetaldehyde + NH3  (cytosol)
   Genes: AOC1 or AOC3 or AOC2

9. MAR08784, EC 1.2.1.3
   H2O + imidazole-4-acetaldehyde + NAD+ -> 2 H+ + imidazole-4-acetate + NADH  (cytosol)
   Genes: ALDH3A2 or ALDH2 or ALDH1B1 or ALDH9A1 or ALDH7A1

10. MAR04437, EC 4.3.1.3
   histidine -> H+ + NH3 + urocanate  (cytosol)
   Genes: HAL
   Evidence: PMID 9432011

11. MAR04712, EC 4.2.1.49
   H2O + urocanate -> 4-imidazolone-5-propanoate  (cytosol)
   Genes: UROC1
   Evidence: PMID 14702039 Closed in the default model.

12. MAR04660, EC 3.5.2.7
   4-imidazolone-5-propanoate + H2O -> H+ + N-formimino-L-glutamate  (cytosol)
   Genes: AMDHD1
   Evidence: PMID 13739526, 13914653 Closed in the default model.

13. Formation of Methyl-Histidine, EC 2.1.1.-
   histidine + SAM <-> H+ + SAH + 3-Methylhistidine  (cytosol)
   Evidence: PMID 21962087

14. MAR05338, EC 2.3.1.199
   acetyl-CoA + S-[2-carboxy-1-(1H-imidazol-4-yl)ethyl]-L-cysteine -> CoA + H+ + N-acetyl-S-[2-carboxy-1-(1H-imidazol-4-yl)ethyl]-L-cysteine  (cytosol)
   Genes: ELOVL5 or ELOVL1 or ELOVL4 or ELOVL3 or ELOVL7 or ELOVL6 or ELOVL2
   Evidence: PMID 8898873, 11669511 Closed in the default model.

15. MAR05339, EC 3.5.1.-
   H2O + N-acetyl-S-[2-carboxy-1-(1H-imidazol-4-yl)ethyl]-L-cysteine -> acetate + S-[2-carboxy-1-(1H-imidazol-4-yl)ethyl]-L-cysteine  (cytosol)
   Genes: SIRT2 or SIRT6 or ACER3 or SIRT1 or SIRT5 or OARD1 or ACY3 or MACROD1 or NAAA or SIRT3 or NTAQ1 or NTAN1 or MACROD2 or SIRT7
   Evidence: PMID 11669511, 8898873 Closed in the default model.

Genes: CARNS1, CNDP2, CNDP1, DDC, HDC, HNMT, AOC1, MAOB, AOC3, AOC2, MAOA, ALDH3B1, ALDH3A1, ALDH3B2, ALDH1A3, HAL, FTCD, AMDHD1, UROC1, ELOVL5, ELOVL1, ELOVL4, ELOVL3, ELOVL7, ELOVL6, ELOVL2, SIRT2, SIRT6, ACER3, SIRT1, SIRT5, OARD1, ACY3, MACROD1, NAAA, SIRT3, NTAQ1, NTAN1, MACROD2, SIRT7, ALDH3A2, ALDH2, ALDH1B1, ALDH9A1, ALDH7A1